Valine, leucine and isoleucine degradation in Bradyrhizobium japonicum
Subsystem of Bradyrhizobium japonicum_GCF_001887695.1 (jmcamza/biotech-strains-gems), a genome-scale metabolic model of Bradyrhizobium japonicum. It holds 4 reactions and 4 genes.
The model file names no subsystems; reactions are grouped by the subsystem or pathway that their identifiers have in BiGG, VMH, KEGG or MetaCyc, so a group may be only a fragment of its pathway.

- H2O + 2-Methylprop-2-enoyl-CoA => (S)-3-Hydroxyisobutyryl-CoA in the cytosol. 3-hydroxyacyl-CoA dehydratase (3-hydroxyisobutyryl-CoA) (mitochondria) (EC 4.2.1.17), no gene assigned.
- H2O + Trans-2-Methylbut-2-enoyl-CoA <=> (S)-3-Hydroxy-2-methylbutyryl-CoA in the cytosol. 2 Methylprop 2 enoyl CoA  2 Methylbut 2 enoyl CoA (EC 4.2.1.17), encoded by WP_071914891.1 or WP_071915738.1.
- Nicotinamide adenine dinucleotide + (S)-3-Hydroxy-2-methylbutyryl-CoA <=> H+ + Nicotinamide adenine dinucleotide - reduced + 2-Methyl-3-acetoacetyl-CoA in the cytosol. 3 hydroxyacyl CoA dehydrogenase  2 Methylacetoacetyl CoA (EC 1.1.1.35), no gene assigned.
- Coenzyme A + 2-Methyl-3-acetoacetyl-CoA => Acetyl-CoA + Propanoyl-CoA in the cytosol. 2-Methylacetyl-CoA thiolase (EC 2.3.1.9), encoded by WP_071908506.1 or WP_071909366.1.